A KEGG organism pathway
Organism: Treponema sp. OMZ 803 (Prokaryotes > Bacteria > Spirochaetota > Treponema)
Derived from the reference map by orthology, which does not show that the pathway is active here.
Only part of this genome's gene assignments is listed here.

Genes:
ligA (ABH09_04065): DNA ligase (NAD+) [K01972; EC 6.5.1.2]
dnaB (ABH09_06575): replicative DNA helicase [K02314; EC 5.6.2.3]
dnaG (ABH09_08735): DNA primase [K02316; EC 2.7.7.101]
polA (ABH09_06985): DNA polymerase I [K02335; EC 2.7.7.7]
dnaE (ABH09_03475): DNA polymerase III subunit alpha [K02337; EC 2.7.7.7]
holA (ABH09_02220): DNA polymerase III subunit delta [K02340; EC 2.7.7.7]
dnaX (ABH09_07620): DNA polymerase III subunit gamma/tau [K02343; EC 2.7.7.7]
rnhA (ABH09_04440): ribonuclease HI [K03469; EC 3.1.26.4]

Name of this pathway: DNA replication - Treponema sp. OMZ 803
KEGG pathway trp03030
Class: Genetic Information Processing > Replication and repair
